Organism: Rattus norvegicus
Category: Metabolic

Summary
A triglyceride (TG, triacylglycerol, TAG, or triacylglyceride) is an ester derived from glycerol and three fatty acids. Triglycerides are the main constituents of body fat in humans and other animals, as well as vegetable fat. They are also present in the blood to enable the bidirectional transference of adipose fat and blood glucose from the liver, and are a major component of human skin oils (Wikipedia). De novo biosynthesis of triglycerides is also known as the phosphatidic acid pathway, and it is mainly associated with the liver and adipose tissue. All membrane-localized enzymes are coloured dark green in the image. First, dihydroxyacetone phosphate (or glycerone phosphate) from glycolysis is used by the cytosolic enzyme glycerol-3-phosphate dehydrogenase [NAD(+)] to synthesize sn-glycerol 3-phosphate. Second, the mitochondrial outer membrane enzyme glycerol-3-phosphate acyltransferase esterifies an acyl-group to the sn-1 position of sn-glycerol 3-phosphate to form 1-acyl-sn-glycerol 3-phosphate (lysophosphatidic acid or LPA). The next three steps are localized to the endoplasmic reticulum membrane. The enzyme 1-acyl-sn-glycerol-3-phosphate acyltransferase converts LPA into phosphatidic acid (1,2-diacyl-sn-glycerol 3-phosphate) by esterifying an acyl-group to the sn-2 position of the glycerol backbone. Next, magnesium-dependent phosphatidate phosphatase catalyzes the conversion of phosphatidic acid into diacylglycerol. Last, the enzyme diacylglycerol O-acyltransferase synthesizes triacylglycerol from diacylglycerol and a fatty acyl-CoA.

Steps
1. NADH + Dihydroxyacetone phosphate + Hydrogen Ion => NAD + Glycerol 3-phosphate; catalyst: Glycerol-3-phosphate dehydrogenase [NAD(+)], cytoplasmic (Gpd1l)
2. Eicosatetraenoyl-CoA + Glycerol 3-phosphate => Coenzyme A + LPA(20:4(8Z,11Z,14Z,17Z)/0:0); catalyst: Glycerol-3-phosphate acyltransferase 2, mitochondrial (Gpat2)
3. Transport: LPA(20:4(8Z,11Z,14Z,17Z)/0:0) [Mitochondrial Outer Membrane] => LPA(20:4(8Z,11Z,14Z,17Z)/0:0) [Endoplasmic Reticulum Membrane]
4. LPA(20:4(8Z,11Z,14Z,17Z)/0:0) + Docosanoyl-CoA => Coenzyme A + PA(20:4(8Z,11Z,14Z,17Z)/22:0); catalyst: 1-acylglycerol-3-phosphate O-acyltransferase 1
5. PA(20:4(8Z,11Z,14Z,17Z)/22:0) + Water => DG(20:4(8Z,11Z,14Z,17Z)/22:0/0:0) + Phosphate; catalyst: Lipin 2
6. Tetracosanoyl-CoA + DG(20:4(8Z,11Z,14Z,17Z)/22:0/0:0) => Coenzyme A + TG(20:4(8Z,11Z,14Z,17Z)/22:0/24:0); catalyst: Diacylglycerol O-acyltransferase (Dgat1)

Linked pathways
Glycolysis via Dihydroxyacetone phosphate

Proteins
Glycerol-3-phosphate dehydrogenase [NAD(+)] (Gpd1l, D3ZAP9); Glycerol-3-phosphate acyltransferase 2, mitochondrial (Gpat2, D3ZI76); 1-acylglycerol-3-phosphate O-acyltransferase 1; Lipin 2; Diacylglycerol O-acyltransferase 1 (Dgat1, Q9ERM3)

Metabolites
Coenzyme A; DG(20:4(8Z,11Z,14Z,17Z)/22:0/0:0); Dihydroxyacetone phosphate; Docosanoyl-CoA; Eicosatetraenoyl-CoA; Glycerol 3-phosphate; Hydrogen Ion; LPA(20:4(8Z,11Z,14Z,17Z)/0:0); NAD; NADH; PA(20:4(8Z,11Z,14Z,17Z)/22:0); Phosphate; TG(20:4(8Z,11Z,14Z,17Z)/22:0/24:0); Tetracosanoyl-CoA; Water

Pathway: De Novo Triacylglycerol Biosynthesis TG(20:4(8Z,11Z,14Z,17Z)/22:0/24:0) (SMP0092167, PW093188)